AGORA2 Bifidobacterium breve DPC 6330: Ubiquinone and other terpenoid-quinone biosynthesis
Organism: Bifidobacterium breve DPC 6330
21 reactions and 3 genes.

1. Chorismate pyruvate lyase (CHRPL), EC 4.1.3.40
   chorismate -> 4-hydroxybenzoate + Pyruvate  (cytosol)

2. Hydroxybenzoate octaprenyltransferase (HBZOPT), EC 2.5.1.39
   4-hydroxybenzoate + all-trans-Octaprenyl diphosphate -> 3-Octaprenyl-4-hydroxybenzoate + Diphosphate  (cytosol)

3. Octaprenyl-hydroxybenzoate decarboxylase (OPHBDC), EC 4.1.1.-
   3-Octaprenyl-4-hydroxybenzoate + H+ -> 2-Octaprenylphenol + CO2  (cytosol)

4. 2-Octaprenylphenol hydroxylase (anaerobic) (OPHHX3)
   2-Octaprenylphenol + 2 ATP + 3 H2O + NAD+ -> 2-Octaprenyl-6-hydroxyphenol + 2 ADP + 3 H+ + NADH + 2 phosphate  (cytosol)

5. 2-octaprenyl-6-hydroxyphenol methylase (OHPHM), EC 2.1.1.222, 2.1.1.64
   2-Octaprenyl-6-hydroxyphenol + S-Adenosyl-L-methionine -> 2-Octaprenyl-6-methoxyphenol + S-Adenosyl-L-homocysteine + H+  (cytosol)

6. 2-octaprenyl-6-methoxyphenol hydroxylase (anaerobic) (OMPHHX3), EC 1.14.13.-
   2-Octaprenyl-6-methoxyphenol + 2 ATP + 3 H2O + NAD+ -> 2-Octaprenyl-6-methoxy-1,4-benzoquinol + 2 ADP + 3 H+ + NADH + 2 phosphate  (cytosol)

7. 2-Octaprenyl-6-methoxy-benzoquinol methylase (OMBZLM), EC 2.1.1.201
   2-Octaprenyl-6-methoxy-1,4-benzoquinol + S-Adenosyl-L-methionine -> 2-Octaprenyl-3-methyl-6-methoxy- 1,4-benzoquinol + S-Adenosyl-L-homocysteine + H+  (cytosol)

8. 2-Octaprenyl-3-methyl-6-methoxy-1,4-benzoquinol hydroxylase (anaerobic) (OMMBLHX3), EC 1.14.13.-
   2-Octaprenyl-3-methyl-6-methoxy- 1,4-benzoquinol + 2 ATP + 3 H2O + NAD+ -> 2-Octaprenyl-3-methyl-5-hydroxy-6-methoxy-1,4-benzoquinol + 2 ADP + 3 H+ + NADH + 2 phosphate  (cytosol)

9. 3-Dimethylubiquinonol 3-methyltransferase (DMQMT), EC 2.1.1.64
   2-Octaprenyl-3-methyl-5-hydroxy-6-methoxy-1,4-benzoquinol + S-Adenosyl-L-methionine -> S-Adenosyl-L-homocysteine + H+ + Ubiquinol-8  (cytosol)

10. S-adenosylmethione:2-demthylmenaquinone methyltransferase (menaquinone 7), reversed (AMMQT7rev), EC 2.1.1.163
   S-Adenosyl-L-homocysteine + H+ + Menaquinone 7 -> 2-Demethylmenaquinone 7 + S-Adenosyl-L-methionine  (cytosol)

11. 1,4-dihydroxy-2-naphthoate polyprenyltransferase (DHNAOT7), EC 2.5.1.74
   2-Demethylmenaquinone 7 + CO2 + NADH + Diphosphate -> 1,4-Dihydroxy-2-naphthoate + all-trans-Heptaprenyl diphosphate + NAD+  (cytosol)

12. 1,4-dihydroxy-2-naphthoate octaprenyltransferase (EC 2.5.1.74) (DHNAOPT)
   1,4-Dihydroxy-2-naphthoate + Phytyl diphosphate <-> CO2 + Demethylphylloquinone + H+ + Diphosphate  (cytosol)
   Genes: WP_015439177.1

13. 1,4-dihydroxy-2-naphthoate octaprenyltransferase (DHNAOT)
   1,4-Dihydroxy-2-naphthoate + all-trans-Octaprenyl diphosphate -> 2-Demethylmenaquinone 8 + CO2 + H+ + Diphosphate  (cytosol)
   Genes: 1074482.3.37.peg

14. 1,4-dihydroxy-2-naphthoate octaprenyltransferase (DHNAOT4), EC 2.5.1.74
   1,4-Dihydroxy-2-naphthoate + H+ + all-trans-Octaprenyl diphosphate -> 2-Demethylmenaquinol 8 + CO2 + Diphosphate  (cytosol)
   Genes: WP_015439177.1

15. S-adenosylmethione:2-demthylmenaquinole methyltransferase (menaquinone 8) (AMMQLT8), EC 2.1.1.163
   2-Demethylmenaquinol 8 + S-Adenosyl-L-methionine -> S-Adenosyl-L-homocysteine + H+ + Menaquinol 8  (cytosol)

16. 2 succinyl 6 hydroxy 2 4 cyclohexadiene 1 carboxylate synthase (2S6HCC), EC 4.2.99.20, 2.2.1.9
   2-Oxoglutarate + H+ + Isochorismate <-> 2-Succinyl-6-hydroxy-2,4-cyclohexadiene-1-carboxylate + CO2 + Pyruvate  (cytosol)

17. O-succinylbenzoate-CoA synthase (SUCBZS), EC 4.2.1.-
   2-Succinyl-6-hydroxy-2,4-cyclohexadiene-1-carboxylate -> H2O + o-Succinylbenzoate  (cytosol)

18. o-succinylbenzoate-CoA ligase (SUCBZL), EC 6.2.1.26
   ATP + CoA + o-Succinylbenzoate -> AMP + Diphosphate + O-Succinylbenzoyl-CoA  (cytosol)

19. naphthoate synthase (NPHS), EC 4.1.3.36
   O-Succinylbenzoyl-CoA -> CoA + 1,4-Dihydroxy-2-naphthoate  (cytosol)

20. isochorismate synthase (ICHORS), EC 5.4.99.6
   chorismate <-> Isochorismate  (cytosol)

21. 2-succinyl-5-enolpyruvyl-6-hydroxy-3-cyclohexene-1-carboxylic-acid synthase (SEPHCHS), EC 2.2.1.9
   2-Oxoglutarate + H+ + Isochorismate -> 2-Succinyl-5-enolpyruvyl-6-hydroxy-3-cyclohexene-1-carboxylate + CO2  (cytosol)
   Genes: 1074482.3.1174.peg

Genes: WP_015439177.1, 1074482.3.37.peg, 1074482.3.1174.peg